One subsystem of AGORA2 Staphylococcus aureus M0565, a genome-scale metabolic model of Staphylococcus aureus M0565, version 2.01: 183 reactions and 112 genes.

1. Demand for ATP, Cytosolic
   ATP + H2O -> ADP + H+ + phosphate  (cytosol)
   MetaNetX MNXR892

2. DNA replication
   -> DNA replication  (cytosol)
   Genes: U1W_RS10875 and U1W_RS17280 and U1W_RS10980 and U1W_RS17285 and U1W_RS17265 and U1W_RS06055 and unknown gene and U1W_RS10310 and U1W_RS11425 and U1W_RS11305 and U1W_RS13365 and (U1W_RS05640 or U1W_RS07935 or U1W_RS14235) and U1W_RS06090 and unknown gene and U1W_RS09700 and U1W_RS11915 and U1W_RS10985 and U1W_RS17260 and U1W_RS09785 and U1W_RS13370 and U1W_RS12005 and U1W_RS10305 and U1W_RS09595

3. Protein biosynthesis
   -> Protein biosynthesis  (cytosol)
   Genes: U1W_RS09720 and U1W_RS14935 and (U1W_RS11250 or U1W_RS17785 or U1W_RS10215) and U1W_RS10785 and U1W_RS14945 and U1W_RS11720 and U1W_RS17330 and U1W_RS11820 and unknown gene and U1W_RS09215 and U1W_RS05635 and U1W_RS17300 and U1W_RS09735 and U1W_RS14905 and U1W_RS06375 and U1W_RS13345 and U1W_RS11910 and U1W_RS06465 and U1W_RS11890 and U1W_RS11640 and unknown gene and U1W_RS09900 and U1W_RS17255 and U1W_RS12280 and U1W_RS11895 and U1W_RS09165 and U1W_RS12085 and U1W_RS09815 and U1W_RS09500 and U1W_RS13350 and U1W_RS09220 and U1W_RS06215 and U1W_RS14830 and U1W_RS08525 and U1W_RS14955 and U1W_RS14990 and U1W_RS14960 and U1W_RS05645 and U1W_RS14985 and (U1W_RS14925 or U1W_RS10220) and U1W_RS14855 and unknown gene and U1W_RS11710 and U1W_RS14865 and U1W_RS12135 and U1W_RS06435 and (U1W_RS0102965 or U1W_RS06255) and U1W_RS14870 and U1W_RS14975 and U1W_RS06120 and U1W_RS11370 and U1W_RS13340 and U1W_RS14915 and U1W_RS06425 and U1W_RS14930 and U1W_RS14910 and U1W_RS14895 and U1W_RS11420 and U1W_RS06430 and U1W_RS14875 and U1W_RS14825 and U1W_RS14995 and U1W_RS06385 and U1W_RS14940 and U1W_RS14970 and U1W_RS09610 and U1W_RS11580 and U1W_RS14350 and U1W_RS14920 and U1W_RS14950 and U1W_RS14900 and U1W_RS06460 and U1W_RS11635 and U1W_RS09650 and U1W_RS14980 and U1W_RS06760 and U1W_RS14965

4. RNA transcription
   -> RNA transcription  (cytosol)
   Genes: U1W_RS17360 and U1W_RS09730 and U1W_RS14860 and U1W_RS10800 and U1W_RS17250 and unknown gene and U1W_RS17355 and U1W_RS06450 and U1W_RS09865 and U1W_RS11300 and unknown gene and U1W_RS09695 and U1W_RS06445

Boundary reactions, cytosol, leaves the system: 4-Hydroxy-benzyl alcohol; 5-deoxyribose; 5-Methylthio-D-ribose; S-Adenosyl-4-methylthio-2-oxobutanoate; Hydroquinone; Sodium; Biotin; 5-Deoxyadenosine; teichuronic acid (GlcA + GalNac, 45 repeating unit).

Boundary reactions, cytosol, both ways: 4,5-dihydroxy-2,3-pentanedione; Produced biomass; Peptidoglycan polymer (n-1 subunits); Sulfur.

Boundary reactions, extracellular space, both ways: 2-Oxobutanoate; 5-Aminosalicylic Acid (Mesalamine); 7-Aminoclonazepam; Acetate; N-Acetyl-5-Aminosalicylic Acid; Acetaldehyde; N-acetyl-D-glucosamine; N-Acetylisoniazid; N-acetylneuraminate; (R)-Acetoin; Adenine; Adenosine; Adenosylcobalamin; 2-Oxoglutarate; D-alanine; L-alanine; L-alanyl-L-aspartate; L-alanyl-L-glutamine; L-alanyl-L-glutamate; L-alanylglycine; L-alanyl-L-histidine; L-alanyl-L-leucine; L-alanyl-L-threonine; 7-Amino Nitrozepam; L-arabinose; Arbutin; L-arginine; Arsenobetaine; arsenite; arsenate; L-aspartate; Biotin; benzoate; Benzamide; calcium(2+); Cob(I)alamin; Cadmium; L-cysteinylglycine; Chloramphenicol; Choline; Choline sulfate; Citrate; Chloride; Carbon dioxide; Co2+; L-Carnitine; crotonobetaine; Cu2+; L-cysteine; Cytidine; Clonazepam; 2-deoxyadenosine; Deoxycytidine; Gemcitabine; 2,2-Difluorodeoxyuridine; Deoxyguanosine; Diacetyl; Deoxyinosine; 2-deoxy-D-ribose; Deoxyuridine; Ethanol; formaldehyde; Fe2+; Fe3+; Ferrichrome; Folate; Formate; D-Fructose; L-Fucose 1-phosphate; D-Glucose 6-phosphate; D-Galactose; galactitol; D-Glucosamine; gamma-butyrobetaine; D-glucose; D-gluconate; L-glutamine; L-glutamate; Glycine; Glycyl-L-asparagine; Glycyl-L-aspartate; glycine betaine; Glycerol; Glycerol 3-phosphate; Gly-Cys; Glycyl-L-glutamine; Glycyl-L-glutamate; Glycylleucine; Glycyl-L-methionine; Glycylphenylalanine; Glycylproline; Glycyl-L-tyrosine; proton; Water; Hydrogen sulfide; Hg2+; L-histidine; L-isoleucine; Inosine; Isoniazid; potassium; D-lactate; L-lactate; Lactose; L-leucine; L-lysine; L-malate; Maltose; Maltohexaose; maltotriose; D-Mannose; D-Mannose 6-phosphate; methanol; D-Methionine; L-methionine; L-methionyl-L-alanine; L-methionine-R-sulfoxide; L-Methionine Sulfoxide; magnesium; Mn2+; D-Mannitol; Menaquinone 7; Menaquinone 8; Sodium; Nicotinate; Nicotinamide; Nitrosochloramphenicol; Ammonium; nickel; Nitrite; Nitrate; Nitrazepam, Benzalin, Neozepam; O2; Ornithine; Lead; Protoheme; hydrogenphosphate; Pimelate; (R)-Pantothenate; Diphosphate; L-proline; Putrescine; R406; R788 (Fostamatinib); D-ribose; Riboflavin; Salicin; D-glucitol; D-serine; L-serine.

Boundary reactions, extracellular space, both ways: Siroheme; sulfate; Spermidine; Succinate; Sucrose; Thiamin; Thymidine; trimethylamine; Trimethylamine N-oxide; Trehalose; uracil; Urea; Uridine; L-valine; Xanthine; Zinc.

Subsystem: Exchange/demand reaction